filtered-Reactions.tbl (DriesClose/Validation-PaRMMoSaHN): LWP-GS
Organism: an organism or community that the file does not name
6 reactions and 6 genes.

1. acetyl-CoA:corrinoid protein O-acetyltransferase, EC 2.3.1.169
   2 H+ + Acetyl-CoA + Corrinoid <-> CoA + CO + Methylcorrinoid  (cytosol)
   Genes: OCPOBL_05550
   KEGG R08433; MetaNetX MNXR111978

2. carbon-monoxide,water:ferredoxin oxidoreductase, EC 1.2.7.4
   H2O + 2 Oxidizedferredoxin + CO <-> CO2 + 3 H+ + 2 Reducedferredoxin  (cytosol)
   Genes: OCPOBL_05540 or OCPOBL_06090 or OCPOBL_06965
   KEGG R07157; MetaNetX MNXR110856

3. formate dehydrogenase (ferredoxin), EC 1.17.99.7
   CO2 + H+ + 2 Reducedferredoxin -> Formate + 2 Oxidizedferredoxin  (cytosol)
   Genes: OCPOBL_04305

4. Formate:tetrahydrofolate ligase (ADP-forming), EC 6.3.4.3
   ATP + Formate + Tetrahydrofolate -> ADP + Phosphate + 10-Formyltetrahydrofolate  (cytosol)
   Genes: OCPOBL_15075
   KEGG R00943; MetaNetX MNXR99672

5. formate dehydrogenase (hydrogenase), EC 1.17.99.7
   H+ + Formate -> CO2 + H2  (cytosol)
   Genes: OCPOBL_04305

6. carbon monoxide dehydrogenase/acetyl-CoA synthase (CODH/ACS), EC 2.3.1.169
   H+ + Acetyl-CoA + H4MPT -> CoA + CO + 5-Methyl-H4MPT  (cytosol)
   Genes: OCPOBL_05540 or OCPOBL_06090 or OCPOBL_06965 or OCPOBL_05550 Closed in the default model.